One subsystem of Lactobacillus amylolyticus DSM 11664 (Tjmoutinho/Lactobacillus), a genome-scale metabolic model of Lactobacillus amylolyticus DSM 11664: 3 reactions and 3 genes.
The model file names no subsystems; reactions are grouped by the subsystem or pathway that their identifiers have in BiGG, VMH, KEGG or MetaCyc, so a group may be only a fragment of its pathway.

1. beta-Alanyl-N(pai)-methyl-L-histidine hydrolase, EC 3.4.13.20, 3.4.13.5
   H2O + Anserine <=> beta-Alanine + 1-Methylhistidine  (cytosol)
   Genes: 585524_._9_._peg_._1122

2. N-Formimino-L-glutamate formiminohydrolase, EC 3.5.3.8
   L-Glutamate + Formamide => H2O + N-Formimino-L-glutamate  (cytosol)
   Genes: 585524_._9_._peg_._1601

3. 5-Formiminotetrahydrofolate:L-glutamate N-formiminotransferase, EC 2.1.2.5
   L-Glutamate + 5-Formiminotetrahydrofolate <=> Tetrahydrofolate + N-Formimino-L-glutamate  (cytosol)
   Genes: 585524_._9_._peg_._963

Genes: 585524_._9_._peg_._1122, 585524_._9_._peg_._1601, 585524_._9_._peg_._963

Subsystem: Histidine metabolism